A KEGG organism pathway
Organism: Haloferax gibbonsii (Prokaryotes > Archaea > Methanobacteriota > Haloferax)
The steps and any description are KEGG's general ones. This genome's genes are matched to them by orthology.
Only part of this genome's gene assignments is listed here.

## Reaction sequence 1 (genes listed for only part of it)
(1) Palmitoyl-CoA => trans-Hexadec-2-enoyl-CoA. Palmitoyl-CoA + FAD <=> trans-Hexadec-2-enoyl-CoA + FADH2 (R01279, EC 1.3.8.7). Catalysed by acyl-CoA dehydrogenase: ABY42_06955.
(2) trans-Hexadec-2-enoyl-CoA <=> (S)-3-Hydroxyhexadecanoyl-CoA. Reaction R04738.
(3) (S)-3-Hydroxyhexadecanoyl-CoA <=> 3-Oxopalmitoyl-CoA. Reaction R04737.
(4) 3-Oxopalmitoyl-CoA <=> Tetradecanoyl-CoA + Acetyl-CoA. Tetradecanoyl-CoA + Acetyl-CoA <=> CoA + 3-Oxopalmitoyl-CoA (R03991, EC 2.3.1.16). Catalysed by acetyl-CoA acyltransferase: ABY42_09285.
(5) Tetradecanoyl-CoA => trans-Tetradec-2-enoyl-CoA. Tetradecanoyl-CoA + FAD <=> trans-Tetradec-2-enoyl-CoA + FADH2 (R03990, EC 1.3.8.7). Catalysed by acyl-CoA dehydrogenase: ABY42_06955.
(6) trans-Tetradec-2-enoyl-CoA <=> (S)-3-Hydroxytetradecanoyl-CoA. Reaction R04740.
(7) (S)-3-Hydroxytetradecanoyl-CoA <=> 3-Oxotetradecanoyl-CoA. Reaction R04739.
(8) 3-Oxotetradecanoyl-CoA <=> Lauroyl-CoA + Acetyl-CoA. Lauroyl-CoA + Acetyl-CoA <=> CoA + 3-Oxotetradecanoyl-CoA (R03858, EC 2.3.1.16). Catalysed by acetyl-CoA acyltransferase: ABY42_09285.
(9) Lauroyl-CoA => 2-trans-Dodecenoyl-CoA. Lauroyl-CoA + FAD <=> 2-trans-Dodecenoyl-CoA + FADH2 (R03857, EC 1.3.8.7). Catalysed by acyl-CoA dehydrogenase: ABY42_06955.
(10) 2-trans-Dodecenoyl-CoA <=> (S)-3-Hydroxydodecanoyl-CoA. Reaction R04170.
(11) (S)-3-Hydroxydodecanoyl-CoA <=> 3-Oxododecanoyl-CoA. Reaction R04741.
(12) 3-Oxododecanoyl-CoA <=> Decanoyl-CoA + Acetyl-CoA. Decanoyl-CoA + Acetyl-CoA <=> CoA + 3-Oxododecanoyl-CoA (R04742, EC 2.3.1.16). Catalysed by acetyl-CoA acyltransferase: ABY42_09285.
(13) Decanoyl-CoA => trans-Dec-2-enoyl-CoA. Decanoyl-CoA + FAD <=> trans-Dec-2-enoyl-CoA + FADH2 (R04754, EC 1.3.8.7). Catalysed by acyl-CoA dehydrogenase: ABY42_06955.
(14) trans-Dec-2-enoyl-CoA <=> (S)-Hydroxydecanoyl-CoA. Reaction R04744.
(15) (S)-Hydroxydecanoyl-CoA <=> 3-Oxodecanoyl-CoA. Reaction R04743.
(16) 3-Oxodecanoyl-CoA <=> Octanoyl-CoA + Acetyl-CoA. Octanoyl-CoA + Acetyl-CoA <=> CoA + 3-Oxodecanoyl-CoA (R03778, EC 2.3.1.16). Catalysed by acetyl-CoA acyltransferase: ABY42_09285.
(17) Octanoyl-CoA => trans-Oct-2-enoyl-CoA. Octanoyl-CoA + FAD <=> trans-Oct-2-enoyl-CoA + FADH2 (R03777, EC 1.3.8.7). Catalysed by acyl-CoA dehydrogenase: ABY42_06955.
(18) trans-Oct-2-enoyl-CoA <=> (S)-3-Hydroxyoctanoyl-CoA. Reaction R04746.
(19) (S)-3-Hydroxyoctanoyl-CoA <=> 3-Oxooctanoyl-CoA. Reaction R04745.
(20) 3-Oxooctanoyl-CoA <=> Hexanoyl-CoA + Acetyl-CoA. Hexanoyl-CoA + Acetyl-CoA <=> CoA + 3-Oxooctanoyl-CoA (R04747, EC 2.3.1.16). Catalysed by acetyl-CoA acyltransferase: ABY42_09285.
(21) Hexanoyl-CoA => trans-Hex-2-enoyl-CoA. Hexanoyl-CoA + FAD <=> trans-Hex-2-enoyl-CoA + FADH2 (R04751, EC 1.3.8.7). Catalysed by acyl-CoA dehydrogenase: ABY42_06955.
(22) trans-Hex-2-enoyl-CoA <=> (S)-Hydroxyhexanoyl-CoA. Reaction R04749.
(23) (S)-Hydroxyhexanoyl-CoA <=> 3-Oxohexanoyl-CoA. Reaction R04748.
(24) 3-Oxohexanoyl-CoA <=> Butanoyl-CoA + Acetyl-CoA. Acetyl-CoA + Butanoyl-CoA <=> CoA + 3-Oxohexanoyl-CoA (R01177, EC 2.3.1.16, 2.3.1.9). Catalysed by acetyl-CoA C-acetyltransferase: ABY42_04005, ABY42_04960, ABY42_17430; acetyl-CoA acyltransferase: ABY42_09285.
(25) Butanoyl-CoA <=> Crotonoyl-CoA. Butanoyl-CoA + FAD <=> FADH2 + Crotonoyl-CoA (R01175, EC 1.3.8.7). Catalysed by acyl-CoA dehydrogenase: ABY42_06955.
(26) Crotonoyl-CoA <=> (S)-3-Hydroxybutanoyl-CoA. Reaction R03026.
(27) (S)-3-Hydroxybutanoyl-CoA <=> Acetoacetyl-CoA. Reaction R01975.
(28) Acetoacetyl-CoA <=> Acetyl-CoA. 2 Acetyl-CoA <=> CoA + Acetoacetyl-CoA (R00238, EC 2.3.1.16, 2.3.1.9). Catalysed by acetyl-CoA C-acetyltransferase: ABY42_04005, ABY42_04960, ABY42_17430; acetyl-CoA acyltransferase: ABY42_09285.

## Further reactions
Acetoacetyl-[acp] => (3R)-3-Hydroxybutanoyl-[acyl-carrier protein]. (3R)-3-Hydroxybutanoyl-[acyl-carrier protein] + NADP+ <=> Acetoacetyl-[acp] + NADPH + H+ (R04533, EC 1.1.1.100). Catalysed by 3-oxoacyl-[acyl-carrier protein] reductase: ABY42_01325, ABY42_12675, ABY42_16065, ABY42_16355.
3-Oxohexanoyl-[acp] => (3R)-3-Hydroxyhexanoyl-[acyl-carrier protein]. (3R)-3-Hydroxyhexanoyl-[acyl-carrier protein] + NADP+ <=> 3-Oxohexanoyl-[acp] + NADPH + H+ (R04953, EC 1.1.1.100). Catalysed by 3-oxoacyl-[acyl-carrier protein] reductase: ABY42_01325, ABY42_12675, ABY42_16065, ABY42_16355.
3-Oxooctanoyl-[acp] => (3R)-3-Hydroxyoctanoyl-[acyl-carrier protein]. (3R)-3-Hydroxyoctanoyl-[acyl-carrier protein] + NADP+ <=> 3-Oxooctanoyl-[acp] + NADPH + H+ (R04536, EC 1.1.1.100). Catalysed by 3-oxoacyl-[acyl-carrier protein] reductase: ABY42_01325, ABY42_12675, ABY42_16065, ABY42_16355.
3-Oxodecanoyl-[acp] => (3R)-3-Hydroxydecanoyl-[acyl-carrier protein]. (3R)-3-Hydroxydecanoyl-[acyl-carrier protein] + NADP+ <=> 3-Oxodecanoyl-[acp] + NADPH (R04534, EC 1.1.1.100). Catalysed by 3-oxoacyl-[acyl-carrier protein] reductase: ABY42_01325, ABY42_12675, ABY42_16065, ABY42_16355.
3-Oxododecanoyl-[acp] => (3R)-3-Hydroxydodecanoyl-[acyl-carrier protein]. (3R)-3-Hydroxydodecanoyl-[acyl-carrier protein] + NADP+ <=> 3-Oxododecanoyl-[acp] + NADPH + H+ (R04964, EC 1.1.1.100). Catalysed by 3-oxoacyl-[acyl-carrier protein] reductase: ABY42_01325, ABY42_12675, ABY42_16065, ABY42_16355.
3-Oxotetradecanoyl-[acp] => (3R)-3-Hydroxytetradecanoyl-[acyl-carrier protein]. (3R)-3-Hydroxytetradecanoyl-[acyl-carrier protein] + NADP+ <=> 3-Oxotetradecanoyl-[acp] + NADPH + H+ (R04566, EC 1.1.1.100). Catalysed by 3-oxoacyl-[acyl-carrier protein] reductase: ABY42_01325, ABY42_12675, ABY42_16065, ABY42_16355.
3-Oxohexadecanoyl-[acp] => (3R)-3-Hydroxypalmitoyl-[acyl-carrier protein]. (3R)-3-Hydroxypalmitoyl-[acyl-carrier protein] + NADP+ <=> 3-Oxohexadecanoyl-[acp] + NADPH + H+ (R04543, EC 1.1.1.100). Catalysed by 3-oxoacyl-[acyl-carrier protein] reductase: ABY42_01325, ABY42_12675, ABY42_16065, ABY42_16355.
Acetyl-CoA => Malonyl-CoA. ATP + Acetyl-CoA + HCO3- <=> ADP + Orthophosphate + Malonyl-CoA (R00742, EC 6.4.1.2). Catalysed by acetyl-CoA/propionyl-CoA/long-chain acyl-CoA carboxylase, biotin carboxylase, biotin carboxyl carrier protein: ABY42_12430.
Hexadecanoic acid => Palmitoyl-CoA. ATP + Hexadecanoic acid + CoA <=> AMP + Palmitoyl-CoA + Diphosphate (R01280, EC 6.2.1.3). Catalysed by long-chain-fatty-acid---CoA ligase: ABY42_09295.
3-Oxostearoyl-[acp] => (3R)-3-Hydroxyoctadecanoyl-[acyl-carrier protein]. 3-Oxostearoyl-[acp] + NADPH + H+ <=> (3R)-3-Hydroxyoctadecanoyl-[acyl-carrier protein] + NADP+ (R07763, EC 1.1.1.100). Catalysed by 3-oxoacyl-[acyl-carrier protein] reductase: ABY42_01325, ABY42_12675, ABY42_16065, ABY42_16355.

This pathway is Fatty acid metabolism - Haloferax gibbonsii.
KEGG pathway hgi01212
Class: Pathway map

## Modules complete in this genome
beta-Oxidation, acyl-CoA synthesis (M00086)
